A KEGG organism pathway
Organism: Xylanibacter ruminicola (Prokaryotes > Bacteria > Bacteroidota > Xylanibacter)
Projected from a reference pathway through KEGG orthologs, so not all of it need apply to this organism.

Reaction sequence 1:
1. D-Ribulose 5-phosphate => D-Arabinose 5-phosphate. D-Arabinose 5-phosphate <=> D-Ribulose 5-phosphate (R01530, EC 5.3.1.13). Catalysed by arabinose-5-phosphate isomerase: PRU_0446, PRU_1627.
2. D-Arabinose 5-phosphate => 3-Deoxy-D-manno-octulosonate 8-phosphate. 3-Deoxy-D-manno-octulosonate 8-phosphate + Orthophosphate <=> Phosphoenolpyruvate + D-Arabinose 5-phosphate + H2O (R03254, EC 2.5.1.55). Catalysed by 2-dehydro-3-deoxyphosphooctonate aldolase (KDO 8-P synthase): kdsA_1 (PRU_0445), kdsA_2 (PRU_1626).
3. 3-Deoxy-D-manno-octulosonate 8-phosphate => 3-Deoxy-D-manno-octulosonate. 3-Deoxy-D-manno-octulosonate 8-phosphate + H2O <=> 3-Deoxy-D-manno-octulosonate + Orthophosphate (R03350, EC 3.1.3.45). Catalysed by 3-deoxy-D-manno-octulosonate 8-phosphate phosphatase (KDO 8-P phosphatase): kdsC (PRU_1206).
4. 3-Deoxy-D-manno-octulosonate => CMP-3-deoxy-D-manno-octulosonate. CTP + 3-Deoxy-D-manno-octulosonate <=> Diphosphate + CMP-3-deoxy-D-manno-octulosonate (R03351, EC 2.7.7.38). Catalysed by 3-deoxy-manno-octulosonate cytidylyltransferase (CMP-KDO synthetase): kdsB (PRU_1308).

Reaction sequence 2:
1. D-Glucose 1-phosphate => dTDP-glucose. dTTP + D-Glucose 1-phosphate <=> Diphosphate + dTDP-glucose (R02328, EC 2.7.7.24). Catalysed by glucose-1-phosphate thymidylyltransferase: rfbA (PRU_0229), PRU_1543.
2. dTDP-glucose => dTDP-4-oxo-6-deoxy-D-glucose. dTDP-glucose <=> dTDP-4-oxo-6-deoxy-D-glucose + H2O (R06513, EC 4.2.1.46). Catalysed by dTDP-glucose 4,6-dehydratase: rfbB (PRU_0173).
3. dTDP-4-oxo-6-deoxy-D-glucose <=> dTDP-4-dehydro-beta-L-rhamnose (R06514, EC 5.1.3.13). Catalysed by dTDP-4-dehydrorhamnose 3,5-epimerase: rfbC_1 (PRU_0085), rfbC_2 (PRU_0437).
4. dTDP-4-dehydro-beta-L-rhamnose => dTDP-L-rhamnose. dTDP-L-rhamnose + NADP+ <=> dTDP-4-dehydro-beta-L-rhamnose + NADPH + H+ (R02777, EC 1.1.1.133). Catalysed by dTDP-4-dehydrorhamnose reductase: rfbD (PRU_0238).

Reaction sequence 3:
1. UDP-N-acetyl-alpha-D-glucosamine => UDP-2-acetamido-2,6-dideoxy-beta-L-arabino-hexos-4-ulose. UDP-N-acetyl-alpha-D-glucosamine <=> UDP-2-acetamido-2,6-dideoxy-beta-L-arabino-hexos-4-ulose + H2O (R09697, EC 4.2.1.115). Catalysed by UDP-N-acetylglucosamine 4,6-dehydratase: PRU_0101.
2. UDP-2-acetamido-2,6-dideoxy-beta-L-arabino-hexos-4-ulose <=> UDP-2-acetamido-2,6-dideoxy-beta-L-lyxo-4-hexulose (R12553, EC 1.1.1.367). Catalysed by UDP-2-acetamido-2,6-beta-L-arabino-hexul-4-ose reductase: PRU_0102.
3. UDP-2-acetamido-2,6-dideoxy-beta-L-lyxo-4-hexulose => UDP-2-acetamido-2,6-dideoxy-beta-L-talose. UDP-2-acetamido-2,6-dideoxy-beta-L-lyxo-4-hexulose + NADPH + H+ <=> UDP-2-acetamido-2,6-dideoxy-beta-L-talose + NADP+ (R12552, EC 1.1.1.367). Catalysed by UDP-2-acetamido-2,6-beta-L-arabino-hexul-4-ose reductase: PRU_0102.
4. UDP-2-acetamido-2,6-dideoxy-beta-L-talose <=> UDP-N-acetyl-beta-L-fucosamine (R10676, EC 5.1.3.28). Catalysed by UDP-N-acetyl-L-fucosamine synthase: PRU_0103.

Reaction sequence 4:
1. D-Fructose 6-phosphate <=> D-Mannose 6-phosphate. D-Mannose 6-phosphate <=> D-Fructose 6-phosphate (R00772, EC 5.3.1.8). Catalysed by mannose-6-phosphate isomerase: manA (PRU_2880).
2. D-Mannose 6-phosphate <=> D-Mannose 1-phosphate (R01818, EC 5.4.2.8). Catalysed by phosphomannomutase: PRU_0304, PRU_0975.
3. D-Mannose 1-phosphate => GDP-mannose. GTP + D-Mannose 1-phosphate <=> Diphosphate + GDP-mannose (R00885, EC 2.7.7.13). Catalysed by mannose-1-phosphate guanylyltransferase: PRU_0433, PRU_1376, PRU_1770, PRU_2758.

Reaction sequence 5:
1. GDP-mannose => GDP-4-dehydro-6-deoxy-D-mannose. GDP-mannose <=> GDP-4-dehydro-6-deoxy-D-mannose + H2O (R00888, EC 4.2.1.47). Catalysed by GDPmannose 4,6-dehydratase: gmd (PRU_1377).
2. GDP-4-dehydro-6-deoxy-D-mannose => GDP-L-fucose. GDP-L-fucose + NADP+ <=> GDP-4-dehydro-6-deoxy-D-mannose + NADPH + H+ (R05692, EC 1.1.1.271). Catalysed by GDP-L-fucose synthase: fcl (PRU_1378).

Reaction sequence 6:
1. UDP-glucose => UDP-glucuronate. UDP-glucose + H2O + 2 NAD+ <=> UDP-glucuronate + 2 NADH + 2 H+ (R00286, EC 1.1.1.22). Catalysed by UDPglucose 6-dehydrogenase: PRU_1313, PRU_1769.
2. UDP-glucuronate <=> UDP-D-galacturonate (R01385, EC 5.1.3.6). Catalysed by UDP-glucuronate 4-epimerase: PRU_1542.

Reaction sequence 7:
1. UDP-glucose <=> UDP-alpha-D-galactose (R00291, EC 5.1.3.2). Catalysed by UDP-glucose 4-epimerase: PRU_0450, galE (PRU_0847).
2. UDP-alpha-D-galactose <=> UDP-alpha-D-galactofuranose (R00505, EC 5.4.99.9). Catalysed by UDP-galactopyranose mutase: glf (PRU_1527).

Reaction sequence 8:
1. L-Fucose => L-Fucose 1-phosphate. ATP + L-Fucose <=> ADP + L-Fucose 1-phosphate (R03161, EC 2.7.1.52). Catalysed by fucokinase / fucose-1-phosphate guanylyltransferase: PRU_0129.
2. L-Fucose 1-phosphate => GDP-L-fucose. GTP + L-Fucose 1-phosphate <=> Diphosphate + GDP-L-fucose (R01951, EC 2.7.7.30). Catalysed by fucokinase / fucose-1-phosphate guanylyltransferase: PRU_0129.

Reaction sequence 9 (genes listed for only part of it):
1. D-Fructose 6-phosphate => D-Glucosamine 6-phosphate. L-Glutamine + D-Fructose 6-phosphate <=> L-Glutamate + D-Glucosamine 6-phosphate (R00768, EC 2.6.1.16). Catalysed by glutamine---fructose-6-phosphate transaminase (isomerizing): glmS (PRU_0891).
2. D-Glucosamine 6-phosphate => alpha-D-Glucosamine 1-phosphate. Reaction R02060. No gene is listed for this step.
3. alpha-D-Glucosamine 1-phosphate => N-Acetyl-alpha-D-glucosamine 1-phosphate. Reaction R05332. No gene is listed for this step.
4. N-Acetyl-alpha-D-glucosamine 1-phosphate => UDP-N-acetyl-alpha-D-glucosamine. Reaction R00416. No gene is listed for this step.
5. UDP-N-acetyl-alpha-D-glucosamine => UDP-N-acetyl-3-(1-carboxyvinyl)-D-glucosamine. Phosphoenolpyruvate + UDP-N-acetyl-alpha-D-glucosamine <=> UDP-N-acetyl-3-(1-carboxyvinyl)-D-glucosamine + Orthophosphate (R00660, EC 2.5.1.7). Catalysed by UDP-N-acetylglucosamine 1-carboxyvinyltransferase: murA (PRU_2927).
6. UDP-N-acetyl-3-(1-carboxyvinyl)-D-glucosamine => UDP-N-acetylmuramate. UDP-N-acetylmuramate + NAD+ <=> UDP-N-acetyl-3-(1-carboxyvinyl)-D-glucosamine + NADH + H+ (R03191, EC 1.3.1.98). Catalysed by UDP-N-acetylmuramate dehydrogenase: murB (PRU_0584). Alternatively: UDP-N-acetylmuramate + NADP+ <=> UDP-N-acetyl-3-(1-carboxyvinyl)-D-glucosamine + NADPH + H+ (R03192, EC 1.3.1.98). Catalysed by UDP-N-acetylmuramate dehydrogenase: murB.

Reaction sequence 10 (genes listed for only part of it):
1. alpha-D-Glucose => alpha-D-Glucose 6-phosphate. ATP + alpha-D-Glucose <=> ADP + alpha-D-Glucose 6-phosphate (R01786, EC 2.7.1.2). Catalysed by glucokinase: glkA (PRU_0241), PRU_0395, PRU_1688, PRU_1689, PRU_1690, PRU_2364.
2. alpha-D-Glucose 6-phosphate => D-Glucose 1-phosphate. D-Glucose 1-phosphate <=> alpha-D-Glucose 6-phosphate (R00959, EC 5.4.2.2). Catalysed by phosphoglucomutase: PRU_1071.
3. D-Glucose 1-phosphate => UDP-glucose. Reaction R00289. No gene is listed for this step.

Reaction sequence 11 (genes listed for only part of it):
1. D-Glucose 1-phosphate => CDP-glucose. CTP + D-Glucose 1-phosphate <=> Diphosphate + CDP-glucose (R00956, EC 2.7.7.33). Catalysed by glucose-1-phosphate cytidylyltransferase: PRU_0434.
2. CDP-glucose => CDP-4-dehydro-6-deoxy-D-glucose. CDP-glucose <=> CDP-4-dehydro-6-deoxy-D-glucose + H2O (R02426, EC 4.2.1.45). Catalysed by CDP-glucose 4,6-dehydratase: PRU_0435.
3. CDP-4-dehydro-6-deoxy-D-glucose => CDP-4-dehydro-3,6-dideoxy-D-glucose. Reaction R03391 or R03392. No gene is listed for this step.
4. CDP-4-dehydro-3,6-dideoxy-D-glucose => CDP-abequose. Reaction R08711. No gene is listed for this step.

Further reactions:
N-Acetylmuramic acid alpha-1-phosphate => UDP-N-acetylmuramate. N-Acetylmuramic acid alpha-1-phosphate + UTP <=> UDP-N-acetylmuramate + Diphosphate (R11025, EC 2.7.7.99). Catalysed by N-acetyl-alpha-D-muramate 1-phosphate uridylyltransferase: PRU_1679.
alpha-D-Galactose => alpha-D-Galactose 1-phosphate. ATP + alpha-D-Galactose <=> ADP + alpha-D-Galactose 1-phosphate (R01092, EC 2.7.1.6). Catalysed by galactokinase: galK (PRU_0425), PRU_1544.
UDP-N-acetyl-alpha-D-glucosamine <=> UDP-N-acetyl-D-mannosamine (R00420, EC 5.1.3.14). Catalysed by UDP-N-acetylglucosamine 2-epimerase (non-hydrolysing): PRU_1368.
alpha-D-Glucose 6-phosphate <=> D-Fructose 6-phosphate (R13199, EC 5.3.1.9). Catalysed by glucose-6-phosphate isomerase: pgi (PRU_1785).
UDP-L-arabinose <=> UDP-L-arabinofuranose (R09009, EC 5.4.99.9). Catalysed by UDP-galactopyranose mutase: glf.
D-Fructose => D-Fructose 6-phosphate. ATP + D-Fructose <=> ADP + D-Fructose 6-phosphate (R00760, EC 2.7.1.4). Catalysed by fructokinase: PRU_2278, PRU_2638.
D-Galacturonate => 1-Phospho-alpha-D-galacturonate. ATP + D-Galacturonate <=> ADP + 1-Phospho-alpha-D-galacturonate (R01980, EC 2.7.1.44). Catalysed by galacturonokinase: PRU_1544.

The pathway described above: Biosynthesis of nucleotide sugars - Xylanibacter ruminicola
KEGG pathway pru01250
Class: Pathway map

Modules complete in this genome:
CMP-KDO biosynthesis, ribulose-5P => CMP-KDO (M00063)
dTDP-L-Rha biosynthesis, Glc-1P => dTDP-L-Rha (M00793)
UDP-L-FucNAc biosynthesis, UDP-GlcNAc => UDP-L-FucNAc (M00923)
GDP-L-Fuc biosynthesis, GDP-Man => GDP-L-Fuc (M01016)
UDP-GlcA/GalA biosynthesis, UDP-Glc => UDP-GlcA => UDP-GalA (M00999)
UDP-Galf biosynthesis, UDP-Glc => UDP-Galf (M01004)
GDP-L-Fuc biosynthesis, L-Fuc => GDP-L-Fuc (M01001)
GDP-Man biosynthesis, Fru-6P => GDP-Man (M01000)
